Pathway: Degradation of aromatic compounds - Acetobacter pasteurianus 386B
KEGG pathway apk01220
Organism: Acetobacter pasteurianus 386B (Prokaryotes > Bacteria > Alphaproteobacteria > Acetobacter)
Projected from a reference pathway through KEGG orthologs, so not all of it need apply to this organism.
Class: Pathway map

Reactions
* epsilon-Caprolactone => 6-Hydroxyhexanoic acid. epsilon-Caprolactone + H2O <=> 6-Hydroxyhexanoic acid (R03751, EC 3.1.1.17). Catalysed by gluconolactonase: APA386B_2110.
* 1-Hydroxymethylnaphthalene => 1-Naphthaldehyde. 1-Hydroxymethylnaphthalene + NAD+ <=> 1-Naphthaldehyde + NADH + H+ (R06917, EC 1.1.1.1). Catalysed by S-(hydroxymethyl)glutathione dehydrogenase / alcohol dehydrogenase: adhC (APA386B_105), adhC (APA386B_1P92); alcohol dehydrogenase, propanol-preferring: adh (APA386B_1507), adh (APA386B_2362).
* (2-Naphthyl)methanol => 2-Naphthaldehyde. (2-Naphthyl)methanol + NAD+ <=> 2-Naphthaldehyde + NADH + H+ (R06927, EC 1.1.1.1). Catalysed by S-(hydroxymethyl)glutathione dehydrogenase / alcohol dehydrogenase: adhC; alcohol dehydrogenase, propanol-preferring: adh.
